# Riboflavin metabolism - Streptomyces sp. JL1001
KEGG pathway stpj00740
Organism: Streptomyces sp. JL1001 (Prokaryotes > Bacteria > Actinomycetota > Streptomyces)
Derived from the reference map by orthology, which does not show that the pathway is active here.
Only part of this genome's gene assignments is listed here.
Class: Metabolism > Metabolism of cofactors and vitamins

## Reactions
5-Amino-6-(1-D-ribitylamino)uracil + L-3,4-Dihydroxybutan-2-one 4-phosphate => 6,7-Dimethyl-8-(D-ribityl)lumazine. 5-Amino-6-(1-D-ribitylamino)uracil + L-3,4-Dihydroxybutan-2-one 4-phosphate <=> 6,7-Dimethyl-8-(D-ribityl)lumazine + 2 H2O + Orthophosphate (R04457, EC 2.5.1.78). Catalysed by 6,7-dimethyl-8-ribityllumazine synthase: ribH (R1Y80_04785).
